Path2Models BMID000000140996: Folate biosynthesis
Organism: Yarrowia lipolytica (strain CLIB 122 / E 150)
19 reactions and 7 genes.
The model assigns no subsystems; reactions are grouped by the KEGG pathway of their KEGG reaction, so a group may be only a fragment of its pathway. Arrows are two-way because the pipeline did not curate directions.

reaction | equation | compartment | EC | gene rule | PMID
MNXR14999_i: dihydrofolate:NAD+ oxidoreductase | H(+) + NADH(2-) + folate <-> dihydrofolate(2-) + NAD(+) | intracellular | 1.5.1.3 | YALI0C12771g | -
MNXR14705_i: 5,6,7,8-tetrahydrofolate:NAD+ oxidoreductase | H(+) + NADH(2-) + dihydrofolate(2-) <-> (6S)-5,6,7,8-tetrahydrofolate + NAD(+) | intracellular | 1.5.1.3 | YALI0C12771g | -
MNXR14706_i: 5,6,7,8-tetrahydrofolate:NAD+ oxidoreductase | 2 H(+) + 2 NADH(2-) + folate <-> (6S)-5,6,7,8-tetrahydrofolate + 2 NAD(+) | intracellular | 1.5.1.3 | YALI0C12771g | -
MNXR1561_i: 5,6,7,8-tetrahydrofolate:NADP+ oxidoreductase | H(+) + dihydrofolate(2-) + NADPH <-> NADP(+) + (6S)-5,6,7,8-tetrahydrofolate | intracellular | 1.5.1.3 | YALI0C12771g | -
MNXR2269_i: dihydrofolate:NADP+ oxidoreductase | H(+) + NADPH + folate <-> dihydrofolate(2-) + NADP(+) | intracellular | 1.5.1.3 | YALI0C12771g | -
MNXR32670_i: 7,8-dihydropteroate:L-glutamate ligase (ADP-forming) | H(+) + dihydrofolate(2-) + ADP + phosphate <-> ATP + L-glutamate + 7,8-dihydropteroate | intracellular | 6.3.2.12, 6.3.2.17 | YALI0A10032g or YALI0E24497g | -
MNXR55231_i: 2-amino-4-hydroxy-6-hydroxymethyl-7,8-dihydropteridine-diphosphate:4-aminobenzoate 2-amino-4-hydroxydihydropteridine-6-methenyltransferase | 2-Amino-4-hydroxy-6-hydroxymethyl-7,8-dihydropteridine diphosphate + 4-aminobenzoate <-> diphosphate(3-) + 7,8-dihydropteroate | intracellular | 2.5.1.15 | YALI0A02541g | -
MNXR1587_i: 2-amino-4-hydroxy-6-hydroxymethyl-7,8-dihydropteridine:4-aminobenzoate 2-amino-4-hydroxydihydropteridine-6-methenyltransferase | H2O + 7,8-dihydropteroate <-> 4-aminobenzoate + 2-amino-6-(hydroxymethyl)-7,8-dihydropteridin-4-ol | intracellular | 2.5.1.15 | YALI0A02541g | -
MNXR55638_i: ATP:2-amino-4-hydroxy-6-hydroxymethyl-7,8-dihydropteridine 6'-pyrophosphotransferase | H(+) + 2-Amino-4-hydroxy-6-hydroxymethyl-7,8-dihydropteridine diphosphate + AMP <-> ATP + 2-amino-6-(hydroxymethyl)-7,8-dihydropteridin-4-ol | intracellular | 2.7.6.3 | YALI0A02541g | -
MNXR1567_i: 2-amino-4-hydroxy-6-(D-erythro-1,2,3-trihydroxypropyl)-7,8-dihydropteridine glycolaldehyde-lyase | 7,8-dihydroneopterin <-> glycolaldehyde + 2-amino-6-(hydroxymethyl)-7,8-dihydropteridin-4-ol | intracellular | 4.1.2.25 | YALI0A02541g | -
MNXR30623_i: chorismate:L-glutamine aminotransferase | chorismate(2-) + L-glutamine zwitterion <-> 4-amino-4-deoxychorismate(1-) + L-glutamate | intracellular | 2.6.1.85 | YALI0A05379g | -
MNXR36005_i: Tetrahydrofolyl-[Glu](n):L-glutamate gamma-ligase (ADP-forming) | Tetrahydrofolyl-[Glu](n) + ATP + L-glutamate <-> Tetrahydrofolyl-[Glu](n) + ADP + phosphate | intracellular | 6.3.2.17 | YALI0A10032g or YALI0E24497g | -
MNXR55940_i: Tetrahydrofolate:L-glutamate gamma-ligase (ADP-forming) | ATP + (6S)-5,6,7,8-tetrahydrofolate + L-glutamate <-> a tetrahydrofolate-glutamate + ADP + phosphate | intracellular | 6.3.2.17 | YALI0A10032g or YALI0E24497g | -
MNXR14707_i: 5,6,7,8-tetrahydrofolate:NADP+ oxidoreductase | 2 H(+) + 2 NADPH + folate <-> 2 NADP(+) + (6S)-5,6,7,8-tetrahydrofolate | intracellular | 1.5.1.3 | YALI0C12771g | -
MNXR59688_i: 2-Amino-4-hydroxy-6-(erythro-1,2,3-trihydroxypropyl) dihydropteridine triphosphate hydrolase | H(+) + H2O + 7,8-dihydroneopterin 3'-triphosphate(4-) <-> 2,5-Diamino-6-(5'-triphosphoryl-3',4'-trihydroxy-2'-oxopentyl)- amino-4-oxopyrimidine | intracellular | 3.5.4.16 | YALI0A10310g | -
MNXR59765_i: 2,5-Diaminopyrimidine nucleoside triphosphate mutase | H(+) + triaminopyrimidine triphosphate <-> 2,5-Diamino-6-(5'-triphosphoryl-3',4'-trihydroxy-2'-oxopentyl)- amino-4-oxopyrimidine | intracellular | 3.5.4.16 | YALI0A10310g | -
MNXR59148_i: GTP 8,9-hydrolase | H(+) + H2O + GTP <-> Formamidopyrimidine nucleoside triphosphate | intracellular | 3.5.4.16 | YALI0A10310g | -
MNXR59764_i: formamidopyrimidine nucleoside triphosphate amidohydrolase | H2O + Formamidopyrimidine nucleoside triphosphate <-> 2 H(+) + formate + triaminopyrimidine triphosphate | intracellular | 3.5.4.16 | YALI0A10310g | -
MNXR603_i: 2-Amino-4-hydroxy-6-(erythro-1,2,3-trihydroxypropyl) dihydropteridine triphosphate phosphohydrolase (alkaline optimum) | 3 H2O + 7,8-dihydroneopterin 3'-triphosphate(4-) <-> 2 H(+) + 3 phosphate + 7,8-dihydroneopterin | intracellular | 3.1.3.1 | YALI0F16709g | -